342942.7 (emmamglass/ProbioticsAndWomensHealth): Aminobenzoate degradation
Organism: Mediterraneibacter glycyrrhizinilyticus
6 reactions and 7 genes.
The model file names no subsystems; reactions are grouped by the subsystem or pathway that their identifiers have in BiGG, VMH, KEGG or MetaCyc, so a group may be only a fragment of its pathway.
Gene identifiers with a prefix, such as phr:C6569_00880, appear to be sequence matches in KEGG and can belong to other species.

1. vanillin:NAD oxidoreductase (rxn03969_c), EC 1.2.1.67
   Vanillin + H2O + NAD <-> Vanillate + NADH + 2 H+  (cytosol)
   Genes: phr:C6569_00880 or pstg:E8M01_18255

2. Benzoyl phosphate phosphohydrolase (rxn01034_c), EC 3.6.1.7
   Benzoyl phosphate + H2O -> Phosphate + H+ + Benzoate  (cytosol)
   Genes: rgn:RGna_12575

3. (S)-2-Hydroxy-2-Phenylacetate:Acceptor 2-Oxidoreductase (rxn07479_c), EC 1.1.99.31
   (S)-Mandelate + FMN <-> Benzoylformate + FMNH2  (cytosol)
   Genes: bhm:D558_0941

4. Acylamide aminohydrolase (rxn03869_c), EC 3.5.1.4
   Benzamide + H2O -> NH3 + Benzoate  (cytosol)
   Genes: lagg:B0E33_10030

5. 4-Nitrophenylphosphatase (rxn27618_c), EC 3.1.3.1, 3.1.3.2, 3.1.3.41
   4-Nitrophenyl phosphate + H2O <-> Phosphate + PNP  (cytosol)
   Genes: mpsy:CEK71_00440

6. 4-nitrophenol,NADH:oxygen oxidoreductase (2-hydroxylating) (rxn02165_c), EC 1.14.13.29
   PNP + NADH + O2 + H+ <-> 4-Nitrocatechol + H2O + NAD  (cytosol)
   Genes: mih:BJP65_03160